xanthine and xanthosine salvage in an organism or community that the file does not name
Subsystem of filtered-Reactions.tbl (DriesClose/Validation-PaRMMoSaHN), a genome-scale metabolic model of an organism or community that the file does not name. It holds 13 reactions and 6 genes.

reaction | equation | compartment | EC | gene rule | PMID
Adenosine:phosphate alpha-D-ribosyltransferase | Phosphate + Adenosine <=> Adenine + Ribose 1-phosphate | cytosol | 2.4.2.1 | MAHDIM_05750 | -
Deoxyadenosine:orthophosphate ribosyltransferase | Phosphate + Deoxyadenosine <=> Adenine + deoxyribose-1-phosphate | cytosol | 2.4.2.1 | MAHDIM_05750 | -
Deoxyguanosine:orthophosphate ribosyltransferase | Phosphate + Deoxyguanosine <=> Guanine + deoxyribose-1-phosphate | cytosol | 2.4.2.2, 2.4.2.4 | MAHDIM_05750 or MAHDIM_07850 | -
GMP:diphosphate 5-phospho-alpha-D-ribosyltransferase | PRPP + Guanine => PPi + H+ + GMP | cytosol | 2.4.2.7 | MAHDIM_00525 or MAHDIM_03675 or MAHDIM_06525 or MAHDIM_08255 | -
guanosine:phosphate alpha-D-ribosyltransferase | Phosphate + Guanosine <=> Ribose 1-phosphate + Guanine | cytosol | 2.4.2.1 | MAHDIM_05750 | -
inosine:phosphate alpha-D-ribosyltransferase | Phosphate + Inosine <=> Ribose 1-phosphate + HYXN | cytosol | 2.4.2.1 | MAHDIM_05750 | -
Deoxyinosine:orthophosphate ribosyltransferase | Phosphate + Deoxyinosine <=> HYXN + deoxyribose-1-phosphate | cytosol | 2.4.2.2, 2.4.2.4 | MAHDIM_05750 or MAHDIM_07850 | -
deoxyuridine:orthophosphate 2-deoxy-D-ribosyltransferase | Phosphate + Deoxyuridine <=> Uracil + deoxyribose-1-phosphate | cytosol | 2.4.2.2, 2.4.2.4 | MAHDIM_05750 or MAHDIM_07850 | -
purine-nucleoside:phosphate ribosyltransferase | Phosphate + Nebularine <=> Ribose 1-phosphate + Purine | cytosol | 2.4.2.1 | MAHDIM_05750 | -
N-Ribosylnicotinamide:orthophosphate ribosyltransferase | Phosphate + N-Ribosylnicotinamide => H+ + Ribose 1-phosphate + Nicotinamide | cytosol | 2.4.2.1 | MAHDIM_05750 | -
Nicotinate D-ribonucleoside:orthophosphate ribosyltransferase | Phosphate + Nicotinate D-ribonucleoside => H+ + Ribose 1-phosphate + Niacin | cytosol | 2.4.2.1 | MAHDIM_05750 | -
Xanthosine:orthophosphate ribosyltransferase | Phosphate + Xanthosine => Ribose 1-phosphate + XAN | cytosol | 2.4.2.1 | MAHDIM_05750 | -
XMP:pyrophosphate phosphoribosyltransferase | PRPP + XAN => PPi + H+ + XMP | cytosol | 2.4.2.22 | MAHDIM_00525 or MAHDIM_06525 or MAHDIM_08255 | -

Genes: MAHDIM_00525, MAHDIM_03675, MAHDIM_06525, MAHDIM_08255, MAHDIM_05750, MAHDIM_07850